Glyoxylate Metabolism in an organism or community that the file does not name
Subsystem of iECO111_1330 (pascalaldo/bigg_models_data), a genome-scale metabolic model of an organism or community that the file does not name. It holds 4 reactions and 4 genes.

reaction | equation | compartment | EC | gene rule | PMID
GLXCL: glyoxalate carboligase | 2 Glyoxylate + H+ → 2-Hydroxy-3-oxopropanoate + CO2 | cytosol | 4.1.1.47 | ECO111_0540 | -
GLYCK: glycerate kinase | ATP + (R)-Glycerate → H+ + 3-Phospho-D-glycerate + ADP | cytosol | 2.7.1.31 | ECO111_0546 | -
GLYCLTDx: Glycolate dehydrogenase (NAD) | Glyoxylate + Nicotinamide adenine dinucleotide - reduced + H+ → Nicotinamide adenine dinucleotide + Glycolate | cytosol | 1.1.1.26, 1.1.1.29, 1.1.1.79 | ECO111_4373 or ECO111_1310 | -
GLYCLTDy: Glycolate dehydrogenase (NADP) | Glyoxylate + Nicotinamide adenine dinucleotide phosphate - reduced + H+ → Nicotinamide adenine dinucleotide phosphate + Glycolate | cytosol | 1.1.1.79 | ECO111_1310 or ECO111_4373 | -